# Biosynthesis of amino acids - Helicobacter pylori Puno120
KEGG pathway hep01230
Organism: Helicobacter pylori Puno120 (Prokaryotes > Bacteria > Campylobacterota > Helicobacter)
The steps and any description are KEGG's general ones. This genome's genes are matched to them by orthology.
Class: Pathway map

Shikimate pathway, phosphoenolpyruvate + erythrose-4P => chorismate (module M00022, complete in this genome)
Step 1: Phosphoenolpyruvate + D-Erythrose 4-phosphate => 2-Dehydro-3-deoxy-D-arabino-heptonate 7-phosphate. Phosphoenolpyruvate + D-Erythrose 4-phosphate + H2O <=> 2-Dehydro-3-deoxy-D-arabino-heptonate 7-phosphate + Orthophosphate (R01826, EC 2.5.1.54). Catalysed by 3-deoxy-7-phosphoheptulonate synthase: HPPN120_00690.
Step 2: 2-Dehydro-3-deoxy-D-arabino-heptonate 7-phosphate => 3-Dehydroquinate. 2-Dehydro-3-deoxy-D-arabino-heptonate 7-phosphate <=> 3-Dehydroquinate + Orthophosphate (R03083, EC 4.2.3.4). Catalysed by 3-dehydroquinate synthase: aroB (HPPN120_01430).
Step 3: 3-Dehydroquinate => 3-Dehydroshikimate. 3-Dehydroquinate <=> 3-Dehydroshikimate + H2O (R03084, EC 4.2.1.10). Catalysed by 3-dehydroquinate dehydratase II: HPPN120_02080.
Step 4: 3-Dehydroshikimate => Shikimate. Shikimate + NADP+ <=> 3-Dehydroshikimate + NADPH + H+ (R02413, EC 1.1.1.25). Catalysed by shikimate dehydrogenase: aroE (HPPN120_06140).
Step 5: Shikimate => Shikimate 3-phosphate. ATP + Shikimate <=> ADP + Shikimate 3-phosphate (R02412, EC 2.7.1.71). Catalysed by shikimate kinase: aroK (HPPN120_00810).
Step 6: Shikimate 3-phosphate => 5-O-(1-Carboxyvinyl)-3-phosphoshikimate. Phosphoenolpyruvate + Shikimate 3-phosphate <=> Orthophosphate + 5-O-(1-Carboxyvinyl)-3-phosphoshikimate (R03460, EC 2.5.1.19). Catalysed by 3-phosphoshikimate 1-carboxyvinyltransferase: HPPN120_05085.
Step 7: 5-O-(1-Carboxyvinyl)-3-phosphoshikimate => Chorismate. 5-O-(1-Carboxyvinyl)-3-phosphoshikimate <=> Chorismate + Orthophosphate (R01714, EC 4.2.3.5). Catalysed by chorismate synthase: HPPN120_03390.

Tryptophan biosynthesis, chorismate => tryptophan (module M00023, complete in this genome)
Step 1: Chorismate => Anthranilate. Chorismate + Ammonia <=> Anthranilate + Pyruvate + H2O (R00985, EC 4.1.3.27). Catalysed by anthranilate synthase component I: HPPN120_06305; anthranilate synthase component II: HPPN120_06300. Alternatively: Chorismate + L-Glutamine <=> Anthranilate + Pyruvate + L-Glutamate (R00986, EC 4.1.3.27). Catalysed by anthranilate synthase component I: HPPN120_06305; anthranilate synthase component II: HPPN120_06300.
Step 2: Anthranilate => N-(5-Phospho-D-ribosyl)anthranilate. N-(5-Phospho-D-ribosyl)anthranilate + Diphosphate <=> Anthranilate + 5-Phospho-alpha-D-ribose 1-diphosphate (R01073, EC 2.4.2.18). Catalysed by anthranilate phosphoribosyltransferase: trpD (HPPN120_06295).
Step 3: N-(5-Phospho-D-ribosyl)anthranilate <=> 1-(2-Carboxyphenylamino)-1-deoxy-D-ribulose 5-phosphate (R03509, EC 5.3.1.24). Catalysed by indole-3-glycerol phosphate synthase / phosphoribosylanthranilate isomerase: HPPN120_06290.
Step 4: 1-(2-Carboxyphenylamino)-1-deoxy-D-ribulose 5-phosphate => Indoleglycerol phosphate. 1-(2-Carboxyphenylamino)-1-deoxy-D-ribulose 5-phosphate <=> Indoleglycerol phosphate + CO2 + H2O (R03508, EC 4.1.1.48). Catalysed by indole-3-glycerol phosphate synthase: HPPN120_01395; indole-3-glycerol phosphate synthase / phosphoribosylanthranilate isomerase: HPPN120_06290.
Step 5: Indoleglycerol phosphate => L-Tryptophan. L-Serine + Indoleglycerol phosphate <=> L-Tryptophan + D-Glyceraldehyde 3-phosphate + H2O (R02722, EC 4.2.1.20). Catalysed by tryptophan synthase alpha chain: trpA (HPPN120_06280); tryptophan synthase beta chain: HPPN120_06285.

Threonine biosynthesis, aspartate => homoserine => threonine (module M00018, complete in this genome)
Step 1: L-Aspartate => 4-Phospho-L-aspartate. ATP + L-Aspartate <=> ADP + 4-Phospho-L-aspartate (R00480, EC 2.7.2.4). Catalysed by aspartate kinase: HPPN120_06015.
Step 2: 4-Phospho-L-aspartate => L-Aspartate 4-semialdehyde. L-Aspartate 4-semialdehyde + Orthophosphate + NADP+ <=> 4-Phospho-L-aspartate + NADPH + H+ (R02291, EC 1.2.1.11). Catalysed by aspartate-semialdehyde dehydrogenase: HPPN120_05815.
Step 3: L-Aspartate 4-semialdehyde => L-Homoserine. L-Homoserine + NAD+ <=> L-Aspartate 4-semialdehyde + NADH + H+ (R01773, EC 1.1.1.3). Catalysed by homoserine dehydrogenase: HPPN120_04060. Alternatively: L-Homoserine + NADP+ <=> L-Aspartate 4-semialdehyde + NADPH + H+ (R01775, EC 1.1.1.3). Catalysed by homoserine dehydrogenase: HPPN120_04060.
Step 4: L-Homoserine => O-Phospho-L-homoserine. ATP + L-Homoserine <=> ADP + O-Phospho-L-homoserine (R01771, EC 2.7.1.39). Catalysed by homoserine kinase: HPPN120_02010.
Step 5: O-Phospho-L-homoserine => L-Threonine. O-Phospho-L-homoserine + H2O <=> L-Threonine + Orthophosphate (R01466, EC 4.2.3.1). Catalysed by threonine synthase: HPPN120_00500.

Pentose phosphate pathway, non-oxidative phase, fructose-6P => ribose-5P (module M00007, complete in this genome)
Step 1: D-Fructose 6-phosphate + D-Glyceraldehyde 3-phosphate <=> D-Erythrose 4-phosphate + D-Xylulose 5-phosphate (R01067, EC 2.2.1.1). Catalysed by transketolase: HPPN120_01830.
Step 2: D-Erythrose 4-phosphate + D-Fructose 6-phosphate <=> Sedoheptulose 7-phosphate + D-Glyceraldehyde 3-phosphate. Sedoheptulose 7-phosphate + D-Glyceraldehyde 3-phosphate <=> D-Erythrose 4-phosphate + D-Fructose 6-phosphate (R08575, EC 2.2.1.2). Catalysed by transaldolase: HPPN120_07325.
Step 3: Sedoheptulose 7-phosphate + D-Glyceraldehyde 3-phosphate <=> D-Ribose 5-phosphate + D-Xylulose 5-phosphate (R01641, EC 2.2.1.1). Catalysed by transketolase: HPPN120_01830.
Step 4: D-Xylulose 5-phosphate <=> D-Ribulose 5-phosphate. D-Ribulose 5-phosphate <=> D-Xylulose 5-phosphate (R01529, EC 5.1.3.1). Catalysed by ribulose-phosphate 3-epimerase: HPPN120_07750.
Step 5: D-Ribulose 5-phosphate <=> D-Ribose 5-phosphate. D-Ribose 5-phosphate <=> D-Ribulose 5-phosphate (R01056, EC 5.3.1.6). Catalysed by ribose 5-phosphate isomerase B: HPPN120_02825.

Citrate cycle, first carbon oxidation, oxaloacetate => 2-oxoglutarate (module M00010, complete in this genome)
Step 1: Oxaloacetate + Acetyl-CoA => Citrate. Citrate + CoA <=> Acetyl-CoA + H2O + Oxaloacetate (R00351, EC 2.3.3.1). Catalysed by citrate synthase: gltA (HPPN120_00125).
Step 2: Citrate => Isocitrate. Citrate <=> cis-Aconitate + H2O (R01325, EC 4.2.1.3). Catalysed by aconitate hydratase 2 / 2-methylisocitrate dehydratase: HPPN120_03855. Then: Isocitrate <=> cis-Aconitate + H2O (R01900, EC 4.2.1.3). Catalysed by aconitate hydratase 2 / 2-methylisocitrate dehydratase: HPPN120_03855. Alternatively: Citrate <=> Isocitrate (R01324, EC 4.2.1.3). Catalysed by aconitate hydratase 2 / 2-methylisocitrate dehydratase: HPPN120_03855.
Step 3: Isocitrate => 2-Oxoglutarate. Isocitrate + NADP+ <=> Oxalosuccinate + NADPH + H+ (R01899, EC 1.1.1.42). Catalysed by isocitrate dehydrogenase: HPPN120_00130. Then: Oxalosuccinate <=> 2-Oxoglutarate + CO2 (R00268, EC 1.1.1.42). Catalysed by isocitrate dehydrogenase: HPPN120_00130. Alternatively: Isocitrate + NADP+ <=> 2-Oxoglutarate + CO2 + NADPH + H+ (R00267, EC 1.1.1.42). Catalysed by isocitrate dehydrogenase: HPPN120_00130.

Cysteine biosynthesis, serine => cysteine (module M00021, complete in this genome)
Step 1: L-Serine => O-Acetyl-L-serine. L-Serine + Acetyl-CoA <=> O-Acetyl-L-serine + CoA (R00586, EC 2.3.1.30). Catalysed by serine O-acetyltransferase: HPPN120_05925.
Step 2: O-Acetyl-L-serine + Hydrogen sulfide => L-Cysteine. O-Acetyl-L-serine + Hydrogen sulfide <=> L-Cysteine + Acetate (R00897, EC 2.5.1.47). Catalysed by cysteine synthase: HPPN120_00555.

Lysine biosynthesis, succinyl-DAP pathway, aspartate => lysine (module M00016, partly present)
Step 1: L-Aspartate => 4-Phospho-L-aspartate. Reaction R00480 (HPPN120_06015), as in step 1 of module M00018.
Step 2: 4-Phospho-L-aspartate => L-Aspartate 4-semialdehyde. Reaction R02291 (HPPN120_05815), as in step 2 of module M00018.
Step 3: L-Aspartate 4-semialdehyde => (2S,4S)-4-Hydroxy-2,3,4,5-tetrahydrodipicolinate. L-Aspartate 4-semialdehyde + Pyruvate <=> (2S,4S)-4-Hydroxy-2,3,4,5-tetrahydrodipicolinate + H2O (R10147, EC 4.3.3.7). Catalysed by 4-hydroxy-tetrahydrodipicolinate synthase: HPPN120_02205.
Step 4: (2S,4S)-4-Hydroxy-2,3,4,5-tetrahydrodipicolinate => 2,3,4,5-Tetrahydrodipicolinate. 2,3,4,5-Tetrahydrodipicolinate + NAD+ + H2O <=> (2S,4S)-4-Hydroxy-2,3,4,5-tetrahydrodipicolinate + NADH + H+ (R04198, EC 1.17.1.8). Catalysed by 4-hydroxy-tetrahydrodipicolinate reductase: HPPN120_02465. Alternatively: 2,3,4,5-Tetrahydrodipicolinate + NADP+ + H2O <=> (2S,4S)-4-Hydroxy-2,3,4,5-tetrahydrodipicolinate + NADPH + H+ (R04199, EC 1.17.1.8). Catalysed by 4-hydroxy-tetrahydrodipicolinate reductase: HPPN120_02465.
Step 5: 2,3,4,5-Tetrahydrodipicolinate => N-Succinyl-2-L-amino-6-oxoheptanedioate. Succinyl-CoA + 2,3,4,5-Tetrahydrodipicolinate + H2O <=> CoA + N-Succinyl-2-L-amino-6-oxoheptanedioate (R04365, EC 2.3.1.117). Catalysed by 2,3,4,5-tetrahydropyridine-2,6-dicarboxylate N-succinyltransferase: HPPN120_03100.
Step 6: N-Succinyl-2-L-amino-6-oxoheptanedioate => N-Succinyl-LL-2,6-diaminoheptanedioate. Reaction R04475. No gene is listed for this step.
Step 7: N-Succinyl-LL-2,6-diaminoheptanedioate => LL-2,6-Diaminoheptanedioate. N-Succinyl-LL-2,6-diaminoheptanedioate + H2O <=> Succinate + LL-2,6-Diaminoheptanedioate (R02734, EC 3.5.1.18). Catalysed by succinyl-diaminopimelate desuccinylase: HPPN120_01080.
Step 8: LL-2,6-Diaminoheptanedioate <=> meso-2,6-Diaminoheptanedioate (R02735, EC 5.1.1.7). Catalysed by diaminopimelate epimerase: dapF (HPPN120_02785).
Step 9: meso-2,6-Diaminoheptanedioate => L-Lysine. meso-2,6-Diaminoheptanedioate <=> L-Lysine + CO2 (R00451, EC 4.1.1.20). Catalysed by diaminopimelate decarboxylase: HPPN120_01475.

Valine/isoleucine biosynthesis, pyruvate => valine / 2-oxobutanoate => isoleucine (module M00019, partly present)
Step 1: Pyruvate => (S)-2-Acetolactate. Reaction R00226. No gene is listed for this step.
Step 2: (S)-2-Acetolactate <=> 3-Hydroxy-3-methyl-2-oxobutanoic acid (R05071, EC 1.1.1.86). Catalysed by ketol-acid reductoisomerase: HPPN120_01680.
Step 3: 3-Hydroxy-3-methyl-2-oxobutanoic acid => (R)-2,3-Dihydroxy-3-methylbutanoate. (R)-2,3-Dihydroxy-3-methylbutanoate + NADP+ <=> 3-Hydroxy-3-methyl-2-oxobutanoic acid + NADPH + H+ (R04440, EC 1.1.1.86). Catalysed by ketol-acid reductoisomerase: HPPN120_01680.
Alternative to steps 2-3: (S)-2-Acetolactate => (R)-2,3-Dihydroxy-3-methylbutanoate. (R)-2,3-Dihydroxy-3-methylbutanoate + NADP+ <=> (S)-2-Acetolactate + NADPH + H+ (R04439, EC 1.1.1.86). Catalysed by ketol-acid reductoisomerase: HPPN120_01680.
Step 4: (R)-2,3-Dihydroxy-3-methylbutanoate => 3-Methyl-2-oxobutanoic acid. Reaction R04441. No gene is listed for this step.
Step 5: 3-Methyl-2-oxobutanoic acid <=> L-Valine. L-Valine + 2-Oxoglutarate <=> 3-Methyl-2-oxobutanoic acid + L-Glutamate (R01214, EC 2.6.1.42). Catalysed by branched-chain amino acid aminotransferase: HPPN120_07180.
Step 6: New starting compound: 2-Oxobutanoate => (S)-2-Aceto-2-hydroxybutanoate. Reaction R08648. No gene is listed for this step.
Step 7: (S)-2-Aceto-2-hydroxybutanoate <=> (R)-3-Hydroxy-3-methyl-2-oxopentanoate (R05069, EC 1.1.1.86). Catalysed by ketol-acid reductoisomerase: HPPN120_01680.
Step 8: (R)-3-Hydroxy-3-methyl-2-oxopentanoate => (R)-2,3-Dihydroxy-3-methylpentanoate. (R)-2,3-Dihydroxy-3-methylpentanoate + NADP+ <=> (R)-3-Hydroxy-3-methyl-2-oxopentanoate + NADPH + H+ (R05068, EC 1.1.1.86). Catalysed by ketol-acid reductoisomerase: HPPN120_01680.
Step 9: (R)-2,3-Dihydroxy-3-methylpentanoate => (S)-3-Methyl-2-oxopentanoic acid. Reaction R05070. No gene is listed for this step.
Step 10: (S)-3-Methyl-2-oxopentanoic acid <=> L-Isoleucine. L-Isoleucine + 2-Oxoglutarate <=> (S)-3-Methyl-2-oxopentanoic acid + L-Glutamate (R02199, EC 2.6.1.42). Catalysed by branched-chain amino acid aminotransferase: HPPN120_07180.

Glycolysis, core module involving three-carbon compounds (module M00002, partly present)
Step 1: Glycerone phosphate <=> D-Glyceraldehyde 3-phosphate. D-Glyceraldehyde 3-phosphate <=> Glycerone phosphate (R01015, EC 5.3.1.1). Catalysed by triosephosphate isomerase (TIM): tpiA (HPPN120_00985).
Step 2: D-Glyceraldehyde 3-phosphate <=> 3-Phospho-D-glyceroyl phosphate. D-Glyceraldehyde 3-phosphate + Orthophosphate + NAD+ <=> 3-Phospho-D-glyceroyl phosphate + NADH + H+ (R01061, EC 1.2.1.12). Catalysed by glyceraldehyde 3-phosphate dehydrogenase (phosphorylating): HPPN120_04535, HPPN120_06620.
Step 3: 3-Phospho-D-glyceroyl phosphate <=> 3-Phospho-D-glycerate. ATP + 3-Phospho-D-glycerate <=> ADP + 3-Phospho-D-glyceroyl phosphate (R01512, EC 2.7.2.3). Catalysed by phosphoglycerate kinase: pgk (HPPN120_06615).
Step 4: 3-Phospho-D-glycerate <=> 2-Phospho-D-glycerate. 2-Phospho-D-glycerate <=> 3-Phospho-D-glycerate (R01518, EC 5.4.2.12). Catalysed by 2,3-bisphosphoglycerate-independent phosphoglycerate mutase: HPPN120_04805.
Step 5: 2-Phospho-D-glycerate <=> Phosphoenolpyruvate. 2-Phospho-D-glycerate <=> Phosphoenolpyruvate + H2O (R00658, EC 4.2.1.11). Catalysed by enolase 1/2/3: eno (HPPN120_00795).
Step 6: Phosphoenolpyruvate => Pyruvate. Reaction R00200. No gene is listed for this step.

Tyrosine biosynthesis, chorismate => HPP => tyrosine (module M00025, partly present)
Step 1: Chorismate <=> Prephenate (R01715, EC 5.4.99.5). Catalysed by chorismate mutase: HPPN120_01480.
Step 2: Prephenate => 3-(4-Hydroxyphenyl)pyruvate. Prephenate + NAD+ <=> 3-(4-Hydroxyphenyl)pyruvate + CO2 + NADH + H+ (R01728, EC 1.3.1.12). Catalysed by prephenate dehydrogenase: HPPN120_06805.
Step 3: 3-(4-Hydroxyphenyl)pyruvate => L-Tyrosine. L-Tyrosine + 2-Oxoglutarate <=> 3-(4-Hydroxyphenyl)pyruvate + L-Glutamate (R00734, EC 2.6.1.1). Catalysed by aspartate aminotransferase: HPPN120_03350.

Serine biosynthesis, glycerate-3P => serine (module M00020, partly present)
Step 1: 3-Phospho-D-glycerate <=> 3-Phosphonooxypyruvate. 3-Phospho-D-glycerate + NAD+ <=> 3-Phosphonooxypyruvate + NADH + H+ (R01513, EC 1.1.1.95). Catalysed by D-3-phosphoglycerate dehydrogenase / 2-oxoglutarate reductase: HPPN120_05105.
Step 2: 3-Phosphonooxypyruvate <=> O-Phospho-L-serine. Reaction R04173. No gene is listed for this step.
Step 3: O-Phospho-L-serine => L-Serine. O-Phospho-L-serine + H2O <=> L-Serine + Orthophosphate (R00582, EC 3.1.3.3). Catalysed by phosphoserine phosphatase: HPPN120_03455.

Further reactions
L-Cystathionine => L-Homocysteine. L-Cystathionine + H2O <=> L-Homocysteine + Ammonia + Pyruvate (R01286, EC 4.4.1.13). Catalysed by cysteine-S-conjugate beta-lyase: HPPN120_00550.
L-Methionine => S-Adenosyl-L-methionine. Orthophosphate + Diphosphate + S-Adenosyl-L-methionine <=> ATP + L-Methionine + H2O (R00177, EC 2.5.1.6). Catalysed by S-adenosylmethionine synthetase: HPPN120_01000.
S-Ribosyl-L-homocysteine => L-Homocysteine. S-Ribosyl-L-homocysteine <=> (S)-4,5-Dihydroxypentane-2,3-dione + L-Homocysteine (R01291, EC 4.4.1.21). Catalysed by S-ribosylhomocysteine lyase: HPPN120_00545.
L-Arginine => L-Ornithine + Urea. L-Arginine + H2O <=> L-Ornithine + Urea (R00551, EC 3.5.3.1). Catalysed by arginase: HPPN120_07685.
D-Fructose 1,6-bisphosphate <=> D-Glyceraldehyde 3-phosphate. D-Fructose 1,6-bisphosphate <=> Glycerone phosphate + D-Glyceraldehyde 3-phosphate (R01068, EC 4.1.2.13). Catalysed by fructose-bisphosphate aldolase, class II: HPPN120_00895.
(S)-1-Pyrroline-5-carboxylate => L-Proline. L-Proline + NADP+ <=> (S)-1-Pyrroline-5-carboxylate + NADPH + H+ (R01251, EC 1.5.1.2). Catalysed by pyrroline-5-carboxylate reductase: HPPN120_05640.
Phenylpyruvate => L-Phenylalanine. L-Phenylalanine + 2-Oxoglutarate <=> Phenylpyruvate + L-Glutamate (R00694, EC 2.6.1.1). Catalysed by aspartate aminotransferase: HPPN120_03350.
D-Ribose 5-phosphate => 5-Phospho-alpha-D-ribose 1-diphosphate. ATP + D-Ribose 5-phosphate <=> AMP + 5-Phospho-alpha-D-ribose 1-diphosphate (R01049, EC 2.7.6.1). Catalysed by ribose-phosphate pyrophosphokinase: HPPN120_03660.
L-Aspartate <=> Oxaloacetate. L-Aspartate + 2-Oxoglutarate <=> Oxaloacetate + L-Glutamate (R00355, EC 2.6.1.1). Catalysed by aspartate aminotransferase: HPPN120_03350.
L-Glutamate => L-Glutamine. ATP + L-Glutamate + Ammonia <=> ADP + Orthophosphate + L-Glutamine (R00253, EC 6.3.1.2). Catalysed by glutamine synthetase: HPPN120_02480.
Glycine <=> L-Serine. 5,10-Methylenetetrahydrofolate + Glycine + H2O <=> Tetrahydrofolate + L-Serine (R00945, EC 2.1.2.1). Catalysed by glycine hydroxymethyltransferase: HPPN120_00935.
L-Serine => Pyruvate. L-Serine <=> Pyruvate + Ammonia (R00220, EC 4.3.1.17). Catalysed by L-serine dehydratase: HPPN120_00675.
(S)-1-Pyrroline-5-carboxylate => L-Proline. L-Proline + NAD+ <=> (S)-1-Pyrroline-5-carboxylate + NADH + H+ (R01248, EC 1.5.1.2). Catalysed by pyrroline-5-carboxylate reductase: HPPN120_05640.
O-Phospho-L-serine => L-Cysteine. O-Phospho-L-serine + Hydrogen sulfide <=> L-Cysteine + Orthophosphate (R07274, EC 2.5.1.47). Catalysed by cysteine synthase: HPPN120_00555.
L-Leucine <=> 4-Methyl-2-oxopentanoate. L-Leucine + 2-Oxoglutarate <=> 4-Methyl-2-oxopentanoate + L-Glutamate (R01090, EC 2.6.1.42). Catalysed by branched-chain amino acid aminotransferase: HPPN120_07180.

Modules complete in this genome
Cysteine biosynthesis, serine => cysteine (M00021)
Shikimate pathway, phosphoenolpyruvate + erythrose-4P => chorismate (M00022)
Tryptophan biosynthesis, chorismate => tryptophan (M00023)
Citrate cycle, first carbon oxidation, oxaloacetate => 2-oxoglutarate (M00010)
PRPP biosynthesis, ribose-5P => PRPP (M00005)
Pentose phosphate pathway, non-oxidative phase, fructose-6P => ribose-5P (M00007)
Threonine biosynthesis, aspartate => homoserine => threonine (M00018)
